Tryptophan metabolism in an organism or community that the file does not name
Subsystem of SRR9219983.asm1 (Gibbons-Lab/2021_microbiome_course_data), a genome-scale metabolic model of an organism or community that the file does not name. It holds 4 reactions and 10 genes.
The model file names no subsystems; reactions are grouped by the subsystem or pathway that their identifiers have in BiGG, VMH, KEGG or MetaCyc, so a group may be only a fragment of its pathway.

reaction | equation | compartment | EC | gene rule | PMID
LTDCL: L-Tryptophan decarboxy-lyase | H+ + L-Tryptophan => CO2 + Tryptamine cytosol | cytosol | 4.1.1.28 | - | -
TRYPTAOX: Tryptamine:oxygen oxidoreductase(deaminating)(flavin-containing) | H2O + O2 + Tryptamine cytosol => Hydrogen peroxide + Indole 3 acetaldehyde + Ammonium | cytosol | 1.4.3.21, 1.4.3.22, 1.4.3.4, 1.4.3.5, 1.4.3.6, 1.5.3.17 | k141_3_13 | -
ALDD20x: Aldehyde dehydrogenase (indole-3-acetaldehyde, NAD) | H2O + Indole 3 acetaldehyde + Nicotinamide adenine dinucleotide => 2 H+ + Indole 3 acetate + Nicotinamide adenine dinucleotide - reduced | cytosol | 1.2.1.3 | k141_110_41 or k141_186_4 or k141_43_98 or k141_89_64 | -
TRPTA: Tryptophan transaminase | 2-Oxoglutarate + L-Tryptophan <=> L-Glutamate + Indolepyruvate | cytosol | 2.6.1.27 | k141_122_105 or k141_161_15 or k141_168_25 or k141_168_36 or k141_91_26 | -